One subsystem of 153721.0 (lanl/friendlyNets), a genome-scale metabolic model of Sporocytophaga myxococcoides: 22 reactions and 12 genes.
The model file names no subsystems; reactions are grouped by the subsystem or pathway that their identifiers have in BiGG, VMH, KEGG or MetaCyc, so a group may be only a fragment of its pathway.

1. Creatinine iminohydrolase, EC 3.5.4.1, 3.5.4.21
   Creatinine + H2O + H+ <=> NH3 + N-Methylhydantoin  (cytosol)
   Genes: GAL86210.1

2. carbamoyl-phosphate:N2-succinyl-L-ornithine carbamoyltransferase, EC 2.1.3.11
   Carbamoylphosphate + N2-Succinyl-L-ornithine + H+ => N-Succinyl-L-citrulline + Phosphate  (cytosol)
   Genes: GAL83944.1

3. L-Arginine iminohydrolase, EC 3.5.3.6
   H2O + L-Arginine => Citrulline + NH3  (cytosol)
   Genes: GAL87183.1

4. N-acetyl-L-citrulline amidohydrolase, EC 3.5.1.16
   N-Acetyl-L-citrulline + H2O <=> Acetate + Citrulline  (cytosol)
   Genes: GAL84608.1

5. N2-Acetyl-L-ornithine amidohydrolase, EC 3.5.1.14, 3.5.1.16
   N-Acetylornithine + H2O <=> Ornithine + Acetate  (cytosol)
   Genes: GAL84608.1

6. L-Ornithine:2-oxo-acid aminotransferase, EC 2.6.1.13
   2-Oxoglutarate + Ornithine <=> L-Glutamate5-semialdehyde + L-Glutamate  (cytosol)
   Genes: GAL84030.1

7. ATP:L-glutamate 5-phosphotransferase, EC 2.7.2.11
   ATP + L-Glutamate => L-Glutamyl 5-phosphate + ADP  (cytosol)

8. L-glutamate-5-semialdehyde:NADP+ 5-oxidoreductase (phosphorylating), EC 1.2.1.41
   NADPH + H+ + L-Glutamyl 5-phosphate => NADP + Phosphate + L-Glutamate5-semialdehyde  (cytosol)

9. L-Glutamate 5-semialdehyde:NAD+ oxidoreductase, EC 1.2.1.88, 1.5.1.12
   H2O + NAD + L-Glutamate5-semialdehyde => NADH + L-Glutamate + 2 H+  (cytosol)
   Genes: GAL83904.1

10. L-glutamate 5-semialdehyde dehydratase (spontaneous)
   L-Glutamate5-semialdehyde => H2O + H+ + 1-Pyrroline-5-carboxylate  (cytosol)

11. L-Proline:NADP+ 5-oxidoreductase, EC 1.5.1.2
   NADP + L-Proline <=> 1-Pyrroline-5-carboxylate + NADPH + 2 H+  (cytosol)
   Genes: GAL85090.1

12. L-Proline:NAD+ 5-oxidoreductase, EC 1.5.1.2
   NAD + L-Proline <=> NADH + 2 H+ + 1-Pyrroline-5-carboxylate  (cytosol)
   Genes: GAL85090.1

13. L-ornithine carboxy-lyase (putrescine-forming), EC 4.1.1.17
   Ornithine + H+ => CO2 + Putrescine  (cytosol)

14. carboxyspermidine:NADP+ oxidoreductase, EC 1.5.1.-, 1.5.1.43
   NADPH + H+ + Putrescine + L-Aspartate4-semialdehyde => H2O + NADP + (2S)-2-amino-5-[(3-aminopropyl)amino]pentanoate  (cytosol)

15. carboxyspermidine carboxy-lyase (spermidine-forming), EC 4.1.1.-, 4.1.1.96
   (2S)-2-amino-5-[(3-aminopropyl)amino]pentanoate + H+ => CO2 + Spermidine  (cytosol)

16. Carbamoyl-phosphate:L-ornithine carbamoyltransferase, EC 2.1.3.3
   Ornithine + Carbamoylphosphate => Phosphate + H+ + Citrulline  (cytosol)

17. L-arginine carboxy-lyase (agmatine-forming), EC 4.1.1.19
   L-Arginine + H+ => Agmatine + CO2  (cytosol)
   Genes: GAL86673.1

18. Agmatine iminohydrolase, EC 3.5.3.12
   H2O + Agmatine => NH3 + N-Carbamoylputrescine  (cytosol)
   Genes: GAL82994.1

19. N-Carbamoylputrescine amidohydrolase, EC 3.5.1.53
   N-Carbamoylputrescine + H2O + 2 H+ => Putrescine + CO2 + NH3  (cytosol)
   Genes: GAL82995.1

20. 4-Aminobutyraldehyde:NAD+ oxidoreductase, EC 1.2.1.3
   4-Aminobutanal + H2O + NADP => NADPH + 2 H+ + GABA  (cytosol)
   Genes: GAL85180.1

21. 4-aminobutanal:NAD+ 1-oxidoreductase, EC 1.2.1.-, 1.2.1.19, 1.2.1.3
   H2O + NAD + 4-Aminobutanal => NADH + 2 H+ + GABA  (cytosol)
   Genes: GAL85180.1

22. N-acetyl-L-glutamate-5-semialdehyde:NADP+ 5-oxidoreductase (phosphrylating), EC 1.2.1.38
   n-acetylglutamyl-phosphate + NADPH + H+ => 2-Acetamido-5-oxopentanoate + NADP + Phosphate  (cytosol)
   Genes: GAL83947.1

Subsystem: Arginine and proline metabolism